One subsystem of AGORA 1.03 Halococcus morrhuae DSM1307, a genome-scale metabolic model of Halococcus morrhuae DSM1307: 3 reactions and 7 genes.

reaction | equation | compartment | EC | gene rule | PMID
4 hydroxybenzoate carboxy lyase phenol forming | 4-hydroxybenzoate + H+ ⇌ CO2 + Phenol | cytosol | - | g.224181.CDS.808 | -
4-Nitrophenyl phosphate phosphohydrolase | 4-nitrophenyl phosphate(2-) + H2O → H+ + phosphate + 4-Hydroxynitrobenzene, p-Nitrophenol | cytosol | - | g.224181.CDS.947 or g.224181.CDS.853 or g.224181.CDS.1507 or g.224181.CDS.1215 or g.224181.CDS.2699 | -
Acylamide aminohydrolase | Benzamide + H2O → benzoate + Ammonium | cytosol | - | g.224181.CDS.2508 | -

Subsystem: Aminobenzoate degradation